A KEGG organism pathway
Organism: Auricularia subglabra (Eukaryotes > Fungi > Basidiomycetes > Agaricomycetes)
The steps and any description are KEGG's general ones. This genome's genes are matched to them by orthology.

Reaction sequence 1
(1) alpha-D-Glucose => alpha-D-Glucose 6-phosphate. ATP + alpha-D-Glucose <=> ADP + alpha-D-Glucose 6-phosphate (R01786, EC 2.7.1.1). Catalysed by hexokinase: AURDEDRAFT_110610, AURDEDRAFT_90981.
(2) alpha-D-Glucose 6-phosphate <=> D-Fructose 6-phosphate (R13199, EC 5.3.1.9). Catalysed by glucose-6-phosphate isomerase: AURDEDRAFT_110258.
(3) D-Fructose 6-phosphate => D-Fructose 1,6-bisphosphate. ATP + D-Fructose 6-phosphate <=> ADP + D-Fructose 1,6-bisphosphate (R00756, EC 2.7.1.11). Catalysed by 6-phosphofructokinase 1: AURDEDRAFT_112756, AURDEDRAFT_113448.
(4) D-Fructose 1,6-bisphosphate <=> Glycerone phosphate + D-Glyceraldehyde 3-phosphate (R01068, EC 4.1.2.13). Catalysed by fructose-bisphosphate aldolase, class II: AURDEDRAFT_112497.
(5) Glycerone phosphate <=> D-Glyceraldehyde 3-phosphate. D-Glyceraldehyde 3-phosphate <=> Glycerone phosphate (R01015, EC 5.3.1.1). Catalysed by triosephosphate isomerase (TIM): AURDEDRAFT_115942.
(6) D-Glyceraldehyde 3-phosphate <=> 3-Phospho-D-glyceroyl phosphate. D-Glyceraldehyde 3-phosphate + Orthophosphate + NAD+ <=> 3-Phospho-D-glyceroyl phosphate + NADH + H+ (R01061, EC 1.2.1.12). Catalysed by glyceraldehyde 3-phosphate dehydrogenase (phosphorylating): AURDEDRAFT_152103.
(7) 3-Phospho-D-glyceroyl phosphate <=> 3-Phospho-D-glycerate. ATP + 3-Phospho-D-glycerate <=> ADP + 3-Phospho-D-glyceroyl phosphate (R01512, EC 2.7.2.3). Catalysed by phosphoglycerate kinase: AURDEDRAFT_111038.
(8) 3-Phospho-D-glycerate <=> 2-Phospho-D-glycerate. 2-Phospho-D-glycerate <=> 3-Phospho-D-glycerate (R01518, EC 5.4.2.12). Catalysed by 2,3-bisphosphoglycerate-independent phosphoglycerate mutase: AURDEDRAFT_170060.
(9) 2-Phospho-D-glycerate <=> Phosphoenolpyruvate. 2-Phospho-D-glycerate <=> Phosphoenolpyruvate + H2O (R00658, EC 4.2.1.11). Catalysed by enolase 1/2/3: AURDEDRAFT_51988.
(10) Phosphoenolpyruvate => Pyruvate. ATP + Pyruvate <=> ADP + Phosphoenolpyruvate (R00200, EC 2.7.1.40). Catalysed by pyruvate kinase: AURDEDRAFT_109880.

Reaction sequence 2
(1) Acetyl-CoA + Oxaloacetate <=> Citrate. Citrate + CoA <=> Acetyl-CoA + H2O + Oxaloacetate (R00351, EC 2.3.3.1, 2.3.3.5). Catalysed by citrate synthase: AURDEDRAFT_110786, AURDEDRAFT_112753, AURDEDRAFT_116705, AURDEDRAFT_88022.
(2) Citrate => Isocitrate. Citrate <=> cis-Aconitate + H2O (R01325, EC 4.2.1.3). Catalysed by aconitate hydratase: AURDEDRAFT_114473. Then: Isocitrate <=> cis-Aconitate + H2O (R01900, EC 4.2.1.3). Catalysed by aconitate hydratase: AURDEDRAFT_114473. Alternatively: Citrate <=> Isocitrate (R01324, EC 4.2.1.3). Catalysed by aconitate hydratase: AURDEDRAFT_114473.
(3) Isocitrate => 2-Oxoglutarate. Isocitrate + NADP+ <=> Oxalosuccinate + NADPH + H+ (R01899, EC 1.1.1.42). Catalysed by isocitrate dehydrogenase: AURDEDRAFT_189035. Then: Oxalosuccinate <=> 2-Oxoglutarate + CO2 (R00268, EC 1.1.1.42). Catalysed by isocitrate dehydrogenase: AURDEDRAFT_189035. Alternatively: Isocitrate + NADP+ <=> 2-Oxoglutarate + CO2 + NADPH + H+ (R00267, EC 1.1.1.42). Catalysed by isocitrate dehydrogenase: AURDEDRAFT_189035. Alternatively: Isocitrate + NAD+ <=> 2-Oxoglutarate + CO2 + NADH + H+ (R00709, EC 1.1.1.41). Catalysed by isocitrate dehydrogenase (NAD+): AURDEDRAFT_133307.
(4) 2-Oxoglutarate + Enzyme N6-(lipoyl)lysine => [Dihydrolipoyllysine-residue succinyltransferase] S-succinyldihydrolipoyllysine. 2-Oxoglutarate + Thiamin diphosphate <=> 3-Carboxy-1-hydroxypropyl-ThPP + CO2 (R00621, EC 1.2.4.2). Catalysed by 2-oxoglutarate dehydrogenase E1 component: AURDEDRAFT_182254. Then: 3-Carboxy-1-hydroxypropyl-ThPP + Enzyme N6-(lipoyl)lysine <=> [Dihydrolipoyllysine-residue succinyltransferase] S-succinyldihydrolipoyllysine + Thiamin diphosphate (R03316, EC 1.2.4.2). Catalysed by 2-oxoglutarate dehydrogenase E1 component: AURDEDRAFT_182254. Alternatively: 2-Oxoglutarate + Enzyme N6-(lipoyl)lysine <=> [Dihydrolipoyllysine-residue succinyltransferase] S-succinyldihydrolipoyllysine + CO2 (R01700, EC 1.2.4.2). Catalysed by 2-oxoglutarate dehydrogenase E1 component: AURDEDRAFT_182254.
(5) [Dihydrolipoyllysine-residue succinyltransferase] S-succinyldihydrolipoyllysine => Succinyl-CoA + Enzyme N6-(dihydrolipoyl)lysine. Succinyl-CoA + Enzyme N6-(dihydrolipoyl)lysine <=> CoA + [Dihydrolipoyllysine-residue succinyltransferase] S-succinyldihydrolipoyllysine (R02570, EC 2.3.1.61). Catalysed by 2-oxoglutarate dehydrogenase E2 component (dihydrolipoamide succinyltransferase): AURDEDRAFT_112937.
(6) Enzyme N6-(dihydrolipoyl)lysine => Enzyme N6-(lipoyl)lysine. Enzyme N6-(dihydrolipoyl)lysine + NAD+ <=> Enzyme N6-(lipoyl)lysine + NADH + H+ (R07618, EC 1.8.1.4). Catalysed by dihydrolipoyl dehydrogenase: AURDEDRAFT_109677.
(7) Succinyl-CoA <=> Succinate. GTP + Succinate + CoA <=> GDP + Orthophosphate + Succinyl-CoA (R00432, EC 6.2.1.4). Catalysed by succinyl-CoA synthetase alpha subunit: AURDEDRAFT_109719; succinyl-CoA synthetase beta subunit: AURDEDRAFT_109786. Alternatively: ITP + Succinate + CoA <=> IDP + Orthophosphate + Succinyl-CoA (R00727, EC 6.2.1.4). Catalysed by succinyl-CoA synthetase alpha subunit: AURDEDRAFT_109719; succinyl-CoA synthetase beta subunit: AURDEDRAFT_109786.
(8) Succinate <=> Fumarate. Quinone + Succinate <=> Hydroquinone + Fumarate (R02164, EC 1.3.5.1). Catalysed by succinate dehydrogenase (ubiquinone) flavoprotein subunit: AURDEDRAFT_111947; succinate dehydrogenase (ubiquinone) iron-sulfur subunit: AURDEDRAFT_115303; succinate dehydrogenase (ubiquinone) cytochrome b560 subunit: AURDEDRAFT_112784; succinate dehydrogenase (ubiquinone) membrane anchor subunit: AURDEDRAFT_114629, AURDEDRAFT_115600.
(9) Fumarate <=> (S)-Malate. (S)-Malate <=> Fumarate + H2O (R01082, EC 4.2.1.2). Catalysed by fumarate hydratase, class II: AURDEDRAFT_111598.
(10) (S)-Malate <=> Oxaloacetate. (S)-Malate + NAD+ <=> Oxaloacetate + NADH + H+ (R00342, EC 1.1.1.37). Catalysed by malate dehydrogenase: AURDEDRAFT_117202, AURDEDRAFT_174727.

Reaction sequence 3
(1) Propanoyl-CoA => Propenoyl-CoA. Propanoyl-CoA + Oxygen <=> Propenoyl-CoA + Hydrogen peroxide (R12356, EC 1.3.3.6). Catalysed by acyl-CoA oxidase: AURDEDRAFT_126490, AURDEDRAFT_142427, AURDEDRAFT_92585, AURDEDRAFT_99960.
(2) Propenoyl-CoA => 3-Hydroxypropionyl-CoA. 3-Hydroxypropionyl-CoA <=> Propenoyl-CoA + H2O (R03045, EC 4.2.1.17, 4.2.1.-). Catalysed by enoyl-CoA hydratase: AURDEDRAFT_143741, AURDEDRAFT_89455; multifunctional beta-oxidation protein: AURDEDRAFT_107122, AURDEDRAFT_116025, AURDEDRAFT_152905, AURDEDRAFT_161278, AURDEDRAFT_89607, AURDEDRAFT_91281.
(3) 3-Hydroxypropionyl-CoA => 3-Hydroxypropanoate. 3-Hydroxypropanoate + CoA <=> 3-Hydroxypropionyl-CoA + H2O (R03158, EC 3.1.2.4). Catalysed by 3-hydroxyisobutyryl-CoA hydrolase: AURDEDRAFT_110883.
(4) 3-Hydroxypropanoate => 3-Oxopropanoate. 3-Hydroxypropanoate + NAD+ <=> 3-Oxopropanoate + NADH + H+ (R01608, EC 1.1.1.59). Catalysed by 3-hydroxyisobutyrate/3-hydroxypropionate dehydrogenase: AURDEDRAFT_89096.
(5) 3-Oxopropanoate => Acetyl-CoA. 3-Oxopropanoate + CoA + NAD+ <=> Acetyl-CoA + CO2 + NADH + H+ (R00705, EC 1.2.1.18, 1.2.1.27). Catalysed by malonate-semialdehyde dehydrogenase (acetylating) / methylmalonate-semialdehyde dehydrogenase: AURDEDRAFT_109911. Alternatively: 3-Oxopropanoate + CoA + NADP+ <=> Acetyl-CoA + CO2 + NADPH + H+ (R00706, EC 1.2.1.18). Catalysed by malonate-semialdehyde dehydrogenase (acetylating) / methylmalonate-semialdehyde dehydrogenase: AURDEDRAFT_109911.

Reaction sequence 4
(1) beta-D-Glucose 6-phosphate => D-Glucono-1,5-lactone 6-phosphate. beta-D-Glucose 6-phosphate + NADP+ <=> D-Glucono-1,5-lactone 6-phosphate + NADPH + H+ (R02736, EC 1.1.1.363, 1.1.1.49). Catalysed by glucose-6-phosphate 1-dehydrogenase: AURDEDRAFT_110495. Alternatively: beta-D-Glucose 6-phosphate + NAD+ <=> D-Glucono-1,5-lactone 6-phosphate + NADH + H+ (R10907, EC 1.1.1.363). Catalysed by glucose-6-phosphate 1-dehydrogenase: AURDEDRAFT_110495.
(2) D-Glucono-1,5-lactone 6-phosphate => 6-Phospho-D-gluconate. D-Glucono-1,5-lactone 6-phosphate + H2O <=> 6-Phospho-D-gluconate (R02035, EC 3.1.1.31). Catalysed by 6-phosphogluconolactonase: AURDEDRAFT_50056.
(3) 6-Phospho-D-gluconate => D-Ribulose 5-phosphate. 6-Phospho-D-gluconate + NADP+ <=> D-Ribulose 5-phosphate + CO2 + NADPH + H+ (R01528, EC 1.1.1.44). Catalysed by 6-phosphogluconate dehydrogenase: AURDEDRAFT_111632. Alternatively: 6-Phospho-D-gluconate + NAD+ <=> D-Ribulose 5-phosphate + CO2 + NADH + H+ (R10221, EC 1.1.1.343). Catalysed by 6-phosphogluconate dehydrogenase: AURDEDRAFT_111632.

Reaction sequence 5
(1) Acetyl-CoA + Oxaloacetate <=> Citrate. Reaction R00351 (AURDEDRAFT_110786, AURDEDRAFT_112753, AURDEDRAFT_116705, AURDEDRAFT_88022), as in step 1 of reaction sequence 2.
(2) Citrate => cis-Aconitate. Reaction R01325 (AURDEDRAFT_114473), as in step 2 of reaction sequence 2.
(3) cis-Aconitate => Isocitrate. Reaction R01900 (AURDEDRAFT_114473), as in step 2 of reaction sequence 2.
(4) Isocitrate => Glyoxylate. Isocitrate <=> Succinate + Glyoxylate (R00479, EC 4.1.3.1). Catalysed by isocitrate/methylisocitrate lyase: AURDEDRAFT_111648, AURDEDRAFT_116065.
(5) Acetyl-CoA + Glyoxylate <=> (S)-Malate. (S)-Malate + CoA <=> Acetyl-CoA + H2O + Glyoxylate (R00472, EC 2.3.3.9). Catalysed by malate synthase: AURDEDRAFT_111151, AURDEDRAFT_115689.
(6) (S)-Malate <=> Oxaloacetate. Reaction R00342 (AURDEDRAFT_117202, AURDEDRAFT_174727), as in step 10 of reaction sequence 2.

Reaction sequence 6
(1) Glycine + Lipoylprotein <=> [Protein]-S8-aminomethyldihydrolipoyllysine + CO2 (R03425, EC 1.4.4.2). Catalysed by glycine cleavage system P protein (glycine dehydrogenase): AURDEDRAFT_111483.
(2) [Protein]-S8-aminomethyldihydrolipoyllysine + Tetrahydrofolate <=> Dihydrolipoylprotein + 5,10-Methylenetetrahydrofolate + Ammonia (R04125, EC 2.1.2.10). Catalysed by glycine cleavage system T protein (aminomethyltransferase): AURDEDRAFT_89993.
(3) Dihydrolipoylprotein => Lipoylprotein. Dihydrolipoylprotein + NAD+ <=> Lipoylprotein + NADH + H+ (R03815, EC 1.8.1.4). Catalysed by dihydrolipoyl dehydrogenase: AURDEDRAFT_109677.
(4) From the substrate of step 2: Glycine + Tetrahydrofolate => Ammonia + 5,10-Methylenetetrahydrofolate. Glycine + Tetrahydrofolate + NAD+ <=> 5,10-Methylenetetrahydrofolate + Ammonia + CO2 + NADH + H+ (R01221, EC 1.4.1.27). Catalysed by glycine cleavage system P protein (glycine dehydrogenase): AURDEDRAFT_111483; dihydrolipoyl dehydrogenase: AURDEDRAFT_109677; glycine cleavage system T protein (aminomethyltransferase): AURDEDRAFT_89993; glycine cleavage system H protein: AURDEDRAFT_141107.

Reaction sequence 7 (genes listed for only part of it)
(1) beta-D-Glucose 6-phosphate => D-Glucono-1,5-lactone 6-phosphate. Reaction R02736 (AURDEDRAFT_110495), as in step 1 of reaction sequence 4. Alternatively: Reaction R10907 (AURDEDRAFT_110495), as in step 1 of reaction sequence 4.
(2) D-Glucono-1,5-lactone 6-phosphate => 6-Phospho-D-gluconate. Reaction R02035 (AURDEDRAFT_50056), as in step 2 of reaction sequence 4.
(3) 6-Phospho-D-gluconate => D-Ribulose 5-phosphate. Reaction R01528 (AURDEDRAFT_111632), as in step 3 of reaction sequence 4. Alternatively: Reaction R10221 (AURDEDRAFT_111632), as in step 3 of reaction sequence 4.
(4) D-Ribulose 5-phosphate <=> D-Xylulose 5-phosphate. Reaction R01529. No gene is listed for this step.
(5) From the product of step 3: D-Ribulose 5-phosphate <=> D-Ribose 5-phosphate. D-Ribose 5-phosphate <=> D-Ribulose 5-phosphate (R01056, EC 5.3.1.6). Catalysed by ribose 5-phosphate isomerase A: AURDEDRAFT_115686.
(6) D-Ribose 5-phosphate + D-Xylulose 5-phosphate <=> Sedoheptulose 7-phosphate + D-Glyceraldehyde 3-phosphate. Reaction R01641. No gene is listed for this step.
(7) Sedoheptulose 7-phosphate + D-Glyceraldehyde 3-phosphate <=> D-Erythrose 4-phosphate + D-Fructose 6-phosphate (R08575, EC 2.2.1.2). Catalysed by transaldolase: AURDEDRAFT_135511, AURDEDRAFT_170354.
(8) D-Erythrose 4-phosphate + D-Xylulose 5-phosphate <=> D-Fructose 6-phosphate + D-Glyceraldehyde 3-phosphate. Reaction R01067. No gene is listed for this step.
(9) D-Fructose 6-phosphate <=> alpha-D-Glucose 6-phosphate. Reaction R13199 (AURDEDRAFT_110258), as in step 2 of reaction sequence 1.
(10) alpha-D-Glucose 6-phosphate <=> beta-D-Glucose 6-phosphate (R02739, EC 5.3.1.9). Catalysed by glucose-6-phosphate isomerase: AURDEDRAFT_110258.

Reaction sequence 8 (genes listed for only part of it)
(1) CO2 + D-Ribulose 1,5-bisphosphate => 3-Phospho-D-glycerate. Reaction R00024. No gene is listed for this step.
(2) 3-Phospho-D-glycerate <=> 3-Phospho-D-glyceroyl phosphate. Reaction R01512 (AURDEDRAFT_111038), as in step 7 of reaction sequence 1.
(3) 3-Phospho-D-glyceroyl phosphate <=> D-Glyceraldehyde 3-phosphate. Reaction R01061 (AURDEDRAFT_152103), as in step 6 of reaction sequence 1.
(4) D-Glyceraldehyde 3-phosphate <=> Glycerone phosphate. Reaction R01015 (AURDEDRAFT_115942), as in step 5 of reaction sequence 1.
(5) D-Glyceraldehyde 3-phosphate + Glycerone phosphate <=> D-Fructose 1,6-bisphosphate. Reaction R01068 (AURDEDRAFT_112497), as in step 4 of reaction sequence 1.
(6) D-Fructose 1,6-bisphosphate => D-Fructose 6-phosphate. D-Fructose 1,6-bisphosphate + H2O <=> D-Fructose 6-phosphate + Orthophosphate (R00762, EC 3.1.3.11). Catalysed by fructose-1,6-bisphosphatase I: AURDEDRAFT_53932, AURDEDRAFT_88250.
(7) D-Fructose 6-phosphate + D-Glyceraldehyde 3-phosphate <=> D-Erythrose 4-phosphate + D-Xylulose 5-phosphate. Reaction R01067. No gene is listed for this step.
(8) D-Erythrose 4-phosphate + Glycerone phosphate => Sedoheptulose 1,7-bisphosphate. Sedoheptulose 1,7-bisphosphate <=> Glycerone phosphate + D-Erythrose 4-phosphate (R01829, EC 4.1.2.13). Catalysed by fructose-bisphosphate aldolase, class II: AURDEDRAFT_112497.
(9) From the product of step 7: D-Erythrose 4-phosphate + D-Fructose 6-phosphate <=> Sedoheptulose 7-phosphate + D-Glyceraldehyde 3-phosphate. Reaction R08575 (AURDEDRAFT_135511, AURDEDRAFT_170354), as in step 7 of reaction sequence 7.
(10) From the product of step 8: Sedoheptulose 1,7-bisphosphate => Sedoheptulose 7-phosphate. Reaction R01845. No gene is listed for this step.
(11) Sedoheptulose 7-phosphate + D-Glyceraldehyde 3-phosphate <=> D-Ribose 5-phosphate + D-Xylulose 5-phosphate. Reaction R01641. No gene is listed for this step.
(12) D-Ribose 5-phosphate <=> D-Ribulose 5-phosphate. Reaction R01056 (AURDEDRAFT_115686), as in step 5 of reaction sequence 7.
(13) From the product of step 11: D-Xylulose 5-phosphate <=> D-Ribulose 5-phosphate. Reaction R01529. No gene is listed for this step.
(14) D-Ribulose 5-phosphate => D-Ribulose 1,5-bisphosphate. Reaction R01523. No gene is listed for this step.

Reaction sequence 9 (genes listed for only part of it)
(1) D-Ribulose 1,5-bisphosphate => 2-Phosphoglycolate + 3-Phospho-D-glycerate. Reaction R03140. No gene is listed for this step.
(2) 2-Phosphoglycolate => Glycolate. Reaction R01334. No gene is listed for this step.
(3) Glycolate + Oxygen => Glyoxylate + Hydrogen peroxide. Reaction R00475. No gene is listed for this step.
(4) Hydrogen peroxide => Oxygen. 2 Hydrogen peroxide <=> Oxygen + 2 H2O (R00009, EC 1.11.1.6). Catalysed by catalase: AURDEDRAFT_103041, AURDEDRAFT_116746, AURDEDRAFT_117007, AURDEDRAFT_125249, AURDEDRAFT_185061.
(5) From the product of step 3: Glyoxylate + L-Glutamate => 2-Oxoglutarate + Glycine. Glycine + 2-Oxoglutarate <=> Glyoxylate + L-Glutamate (R00372, EC 2.6.1.44). Catalysed by alanine-glyoxylate transaminase / serine-glyoxylate transaminase / serine-pyruvate transaminase: AURDEDRAFT_113262.
- Alternative to step 5: Glyoxylate => Glycine. L-Alanine + Glyoxylate <=> Pyruvate + Glycine (R00369, EC 2.6.1.44). Catalysed by alanine-glyoxylate transaminase / serine-glyoxylate transaminase / serine-pyruvate transaminase: AURDEDRAFT_113262.
(6) Glycine => L-Serine. 5,10-Methylenetetrahydrofolate + Glycine + H2O <=> Tetrahydrofolate + L-Serine (R00945, EC 2.1.2.1). Catalysed by glycine hydroxymethyltransferase: AURDEDRAFT_107338.
(7) L-Serine + Glyoxylate <=> Hydroxypyruvate + Glycine (R00588, EC 2.6.1.45). Catalysed by alanine-glyoxylate transaminase / serine-glyoxylate transaminase / serine-pyruvate transaminase: AURDEDRAFT_113262.
(8) Hydroxypyruvate => D-Glycerate. Reaction R01388 or R01392. No gene is listed for this step.
(9) D-Glycerate => 3-Phospho-D-glycerate. ATP + D-Glycerate <=> ADP + 3-Phospho-D-glycerate (R01514, EC 2.7.1.31). Catalysed by D-glycerate 3-kinase: AURDEDRAFT_112514.
(10) From the product of step 7: Glycine => Ammonia. Reaction R01221 (AURDEDRAFT_111483, AURDEDRAFT_109677, AURDEDRAFT_89993, AURDEDRAFT_141107), as in step 4 of reaction sequence 6.

Reaction sequence 10 (genes listed for only part of it)
(1) Phosphoenolpyruvate => Oxaloacetate. Reaction R00345. No gene is listed for this step.
(2) Oxaloacetate <=> L-Aspartate. L-Aspartate + 2-Oxoglutarate <=> Oxaloacetate + L-Glutamate (R00355, EC 2.6.1.1). Catalysed by aspartate aminotransferase, cytoplasmic: AURDEDRAFT_180660; aspartate aminotransferase, mitochondrial: AURDEDRAFT_111475.
(3) L-Aspartate <=> Oxaloacetate. Reaction R00355 (AURDEDRAFT_180660, AURDEDRAFT_111475), as in step 2 of reaction sequence 10.
(4) Oxaloacetate <=> (S)-Malate. Reaction R00342 (AURDEDRAFT_117202, AURDEDRAFT_174727), as in step 10 of reaction sequence 2.
(5) (S)-Malate <=> Pyruvate. (S)-Malate + NAD+ <=> Pyruvate + CO2 + NADH + H+ (R00214, EC 1.1.1.38). Catalysed by malate dehydrogenase (oxaloacetate-decarboxylating): AURDEDRAFT_68655.
(6) Pyruvate <=> L-Alanine. L-Alanine + 2-Oxoglutarate <=> Pyruvate + L-Glutamate (R00258, EC 2.6.1.2). Catalysed by alanine transaminase: AURDEDRAFT_111540.
(7) L-Alanine <=> Pyruvate. Reaction R00258 (AURDEDRAFT_111540), as in step 6 of reaction sequence 10.
(8) Pyruvate => Phosphoenolpyruvate. Reaction R00206. No gene is listed for this step.

Reaction sequence 11 (genes listed for only part of it)
(1) 3-Phospho-D-glycerate => 3-Phosphonooxypyruvate. 3-Phospho-D-glycerate + NAD+ <=> 3-Phosphonooxypyruvate + NADH + H+ (R01513, EC 1.1.1.95). Catalysed by D-3-phosphoglycerate dehydrogenase / 2-oxoglutarate reductase: AURDEDRAFT_51013.
(2) 3-Phosphonooxypyruvate => O-Phospho-L-serine. O-Phospho-L-serine + 2-Oxoglutarate <=> 3-Phosphonooxypyruvate + L-Glutamate (R04173, EC 2.6.1.52). Catalysed by phosphoserine aminotransferase: AURDEDRAFT_110867.
(3) O-Phospho-L-serine => L-Serine. Reaction R00582. No gene is listed for this step.

Further reactions
- Crotonoyl-CoA <=> (S)-3-Hydroxybutanoyl-CoA. (S)-3-Hydroxybutanoyl-CoA <=> Crotonoyl-CoA + H2O (R03026, EC 4.2.1.17). Catalysed by enoyl-CoA hydratase: AURDEDRAFT_143741, AURDEDRAFT_89455.
- Acetoacetyl-CoA <=> Acetyl-CoA. 2 Acetyl-CoA <=> CoA + Acetoacetyl-CoA (R00238, EC 2.3.1.9). Catalysed by acetyl-CoA C-acetyltransferase: AURDEDRAFT_110683.
- Pyruvate => Oxaloacetate. ATP + Pyruvate + HCO3- <=> ADP + Orthophosphate + Oxaloacetate (R00344, EC 6.4.1.1). Catalysed by pyruvate carboxylase: AURDEDRAFT_113254.
- Acetate <=> Acetyl phosphate. ATP + Acetate <=> ADP + Acetyl phosphate (R00315, EC 2.7.2.1). Catalysed by acetate kinase: AURDEDRAFT_155970, AURDEDRAFT_156045.
- Acetate => Acetyl-CoA. ATP + Acetate + CoA <=> AMP + Diphosphate + Acetyl-CoA (R00235, EC 6.2.1.1). Catalysed by acetyl-CoA synthetase: AURDEDRAFT_115216.
- Glycerone => Glycerone phosphate. ATP + Glycerone <=> ADP + Glycerone phosphate (R01011, EC 2.7.1.29). Catalysed by triose/dihydroxyacetone kinase / FAD-AMP lyase (cyclizing): AURDEDRAFT_144277.
- Oxaloacetate => Phosphoenolpyruvate. ATP + Oxaloacetate <=> ADP + Phosphoenolpyruvate + CO2 (R00341, EC 4.1.1.49). Catalysed by phosphoenolpyruvate carboxykinase (ATP): AURDEDRAFT_116763.
- (S)-Malate <=> Pyruvate + CO2. (S)-Malate + NADP+ <=> Pyruvate + CO2 + NADPH + H+ (R00216, EC 1.1.1.40). Catalysed by malate dehydrogenase (oxaloacetate-decarboxylating)(NADP+): AURDEDRAFT_137290.
- O-Acetyl-L-serine + Hydrogen sulfide => L-Cysteine. O-Acetyl-L-serine + Hydrogen sulfide <=> L-Cysteine + Acetate (R00897, EC 2.5.1.47). Catalysed by cysteine synthase: AURDEDRAFT_111095, AURDEDRAFT_187873; O-acetylhomoserine/O-acetylserine sulfhydrylase: AURDEDRAFT_116548.
- D-Ribose 5-phosphate <=> 5-Phospho-alpha-D-ribose 1-diphosphate. ATP + D-Ribose 5-phosphate <=> AMP + 5-Phospho-alpha-D-ribose 1-diphosphate (R01049, EC 2.7.6.1). Catalysed by ribose-phosphate pyrophosphokinase: AURDEDRAFT_112823, AURDEDRAFT_113390.
- 2-Methylcitrate => (Z)-But-2-ene-1,2,3-tricarboxylate. 2-Methylcitrate <=> (Z)-But-2-ene-1,2,3-tricarboxylate + H2O (R04424, EC 4.2.1.79). Catalysed by 2-methylcitrate dehydratase: AURDEDRAFT_111220.
- Pyruvate => Acetyl-CoA. Pyruvate + CoA + NAD+ <=> Acetyl-CoA + CO2 + NADH + H+ (R00209, EC 1.2.1.104). Catalysed by pyruvate dehydrogenase E1 component subunit alpha: AURDEDRAFT_110977; pyruvate dehydrogenase E1 component subunit beta: AURDEDRAFT_52884; dihydrolipoyl dehydrogenase: AURDEDRAFT_109677; pyruvate dehydrogenase E2 component (dihydrolipoyllysine-residue acetyltransferase): AURDEDRAFT_181666.
- Butanoyl-CoA => Crotonoyl-CoA. Butanoyl-CoA + FAD <=> FADH2 + Crotonoyl-CoA (R01175, EC 1.3.3.6). Catalysed by acyl-CoA oxidase: AURDEDRAFT_126490, AURDEDRAFT_142427, AURDEDRAFT_92585, AURDEDRAFT_99960.
- (S)-3-Hydroxybutanoyl-CoA <=> Acetoacetyl-CoA. (S)-3-Hydroxybutanoyl-CoA + NADP+ <=> Acetoacetyl-CoA + NADPH + H+ (R01976, EC 1.1.1.157). Catalysed by 3-hydroxybutyryl-CoA dehydrogenase: AURDEDRAFT_102750.
- 2-Oxoglutarate => Succinyl-CoA. 2-Oxoglutarate + CoA + NAD+ <=> Succinyl-CoA + CO2 + NADH + H+ (R08549, EC 1.2.1.105). Catalysed by 2-oxoglutarate dehydrogenase E1 component: AURDEDRAFT_182254; dihydrolipoyl dehydrogenase: AURDEDRAFT_109677; 2-oxoglutarate dehydrogenase E2 component (dihydrolipoamide succinyltransferase): AURDEDRAFT_112937.
- alpha-D-Glucose 6-phosphate <=> beta-D-Fructose 6-phosphate (R02740, EC 5.3.1.9). Catalysed by glucose-6-phosphate isomerase: AURDEDRAFT_110258.
- L-Serine => Ammonia + Pyruvate. L-Serine <=> Pyruvate + Ammonia (R00220, EC 4.3.1.17, 4.3.1.19). Catalysed by threonine dehydratase: AURDEDRAFT_105999, AURDEDRAFT_115027, AURDEDRAFT_89462; L-serine/L-threonine ammonia-lyase: AURDEDRAFT_184100, AURDEDRAFT_91309.
- Formate => CO2. Formate + NAD+ <=> H+ + CO2 + NADH (R00519, EC 1.17.1.9). Catalysed by formate dehydrogenase: AURDEDRAFT_158599.
- D-Gluconic acid => 6-Phospho-D-gluconate. ATP + D-Gluconic acid <=> ADP + 6-Phospho-D-gluconate (R01737, EC 2.7.1.12). Catalysed by gluconokinase: AURDEDRAFT_75771.
- Formaldehyde => Formate. S-Formylglutathione + H2O <=> Formate + Glutathione (R00527, EC 3.1.2.12). Catalysed by S-formylglutathione hydrolase: AURDEDRAFT_111395.
- Formaldehyde => Formate. S-(Hydroxymethyl)glutathione + NAD+ <=> S-Formylglutathione + NADH + H+ (R06983, EC 1.1.1.284). Catalysed by S-(hydroxymethyl)glutathione dehydrogenase / alcohol dehydrogenase: AURDEDRAFT_80845.
- Methanol => Formaldehyde. Methanol + Oxygen <=> Formaldehyde + Hydrogen peroxide (R00608, EC 1.1.3.13). Catalysed by alcohol oxidase: AURDEDRAFT_112303, AURDEDRAFT_115327, AURDEDRAFT_138513, AURDEDRAFT_170540, AURDEDRAFT_182614, AURDEDRAFT_68428.
- Formamide => Formate + Ammonia. Formamide + H2O <=> Formate + Ammonia (R00524, EC 3.5.1.49). Catalysed by formamidase: AURDEDRAFT_112569.
- D-Glucono-1,5-lactone => D-Gluconic acid. D-Glucono-1,5-lactone + H2O <=> D-Gluconic acid (R01519, EC 3.1.1.17). Catalysed by gluconolactonase: AURDEDRAFT_136790, AURDEDRAFT_83599.

This pathway is Carbon metabolism - Auricularia subglabra.
KEGG pathway adl01200
Class: Pathway map

Carbon metabolism is the most basic aspect of life. This map presents an overall view of central carbon metabolism, where the number of carbons is shown for each compound denoted by a circle, excluding a cofactor (CoA, CoM, THF, or THMPT) that is replaced by an asterisk. The map contains carbon utilization pathways of glycolysis (map00010), pentose phosphate pathway (map00030), and citrate cycle (map00020), and six known carbon fixation pathways (map00710 and map00720) as well as some pathways of methane metabolism (map00680). The six carbon fixation pathways are: (1) reductive pentose phosphate cycle (Calvin cycle) in plants and cyanobacteria that perform oxygenic photosynthesis, (2) reductive citrate cycle in photosynthetic green sulfur bacteria and some chemolithoautotrophs, (3) 3-hydroxypropionate bi-cycle in photosynthetic green nonsulfur bacteria, two variants of 4-hydroxybutyrate pathways in Crenarchaeota called (4) hydroxypropionate-hydroxybutyrate cycle and (5) dicarboxylate-hydroxybutyrate cycle, and (6) reductive acetyl-CoA pathway in methanogenic bacteria.

Modules complete in this genome
- Citrate cycle, first carbon oxidation, oxaloacetate => 2-oxoglutarate (M00010)
- Citrate cycle, second carbon oxidation, 2-oxoglutarate => oxaloacetate (M00011)
- Glyoxylate cycle (M00012)
- Glycolysis, core module involving three-carbon compounds (M00002)
- PRPP biosynthesis, ribose-5P => PRPP (M00005)
- Pentose phosphate pathway, oxidative phase, glucose-6P => ribulose-5P (M00006)
- Glycolysis (Embden-Meyerhof pathway), glucose => pyruvate (M00001)
- Citrate cycle (TCA cycle, Krebs cycle) (M00009)
- Malonate semialdehyde pathway, propanoyl-CoA => acetyl-CoA (M00013)
- Glycine cleavage system (M00621)
- Pyruvate oxidation, pyruvate => acetyl-CoA (M00307)
